Lactobacillus paracasei subsp. paracasei Lpp223 (Tjmoutinho/Lactobacillus): Terpenoid backbone biosynthesis
Organism: Lacticaseibacillus paracasei subsp. paracasei Lpp223
9 reactions and 11 genes.
The model file names no subsystems; reactions are grouped by the subsystem or pathway that their identifiers have in BiGG, VMH, KEGG or MetaCyc, so a group may be only a fragment of its pathway.

- ATP + Mevalonic acid <-> ADP + H+ + 5-phosphomevalonate in the cytosol. ATP:(R)-mevalonate 5-phosphotransferase (EC 2.7.1.36), encoded by 1256224_._3_._peg_._2747.
- ATP + H+ + 5-phosphomevalonate <-> ADP + 5-diphosphomevalonate in the cytosol. ATP:(R)-5-phosphomevalonate phosphotransferase (EC 2.7.4.2), encoded by 1256224_._3_._peg_._1183.
- ATP + 5-diphosphomevalonate -> ADP + Phosphate + CO2 + Isopentenyldiphosphate in the cytosol. ATP:(R)-5-diphosphomevalonate carboxy-lyase (adding ATP; isopentenyl-diphosphate-forming) (EC 4.1.1.33), encoded by 1256224_._3_._peg_._2748 or 1256224_._3_._peg_._2749.
- Isopentenyldiphosphate + Farnesyldiphosphate -> PPi + H+ + Geranylgeranyl diphosphate in the cytosol. trans,trans-Farnesyl-diphosphate:isopentenyl-diphosphate farnesyltranstransferase (EC 2.5.1.29), encoded by (1256224_._3_._peg_._1315 or 1256224_._3_._peg_._2018) or 1256224_._3_._peg_._2019.
- Isopentenyldiphosphate <-> DMAPP in the cytosol. Isopentenyl-diphosphate delta3-delta2-isomerase (EC 5.3.3.2), encoded by 1256224_._3_._peg_._2750.
- Isopentenyldiphosphate + DMAPP -> PPi + H+ + Geranyldiphosphate in the cytosol. Dimethylallyl-diphosphate:isopentenyl-diphosphate (EC 2.5.1.1), encoded by 1256224_._3_._peg_._1572.
- Isopentenyldiphosphate + Geranyldiphosphate -> PPi + H+ + Farnesyldiphosphate in the cytosol. Geranyl-diphosphate:isopentenyl-diphosphate geranyltrans-transferase (EC 2.5.1.10), encoded by 1256224_._3_._peg_._1572 or 1256224_._3_._peg_._1572.
- 8 Isopentenyldiphosphate + Farnesyldiphosphate <-> 8 PPi + 8 H+ + Bactoprenyl diphosphate in the cytosol. Undecaprenyl diphosphate synthase (EC 2.5.1.31), encoded by 1256224_._3_._peg_._1833.
- 2 NAD + CoA + Mevalonic acid <-> 2 NADH + 2 H+ + HMG-CoA in the cytosol. (R)-Mevalonate:NAD+ oxidoreductase (CoA-acetylating) (EC 1.1.1.88), encoded by 1256224_._3_._peg_._1162.